Cardiolipin Biosynthesis CL(16:1(9Z)/22:5(7Z,10Z,13Z,16Z,19Z)/18:1(9Z)/22:6(4Z,7Z,10Z,13Z,16Z,19Z)) (SMP0288942)

Organism: Mus musculus
Category: Metabolite Pathway / Metabolic

Description
Cardiolipin (CL) is an important component of the inner mitochondrial membrane where it constitutes about 20% of the total lipid composition. It is essential for the optimal function of numerous enzymes that are involved in mitochondrial energy metabolism (Wikipedia). Cardiolipin biosynthesis occurs mainly in the mitochondria, but there also exists an alternative synthesis route for CDP-diacylglycerol that takes place in the endoplasmic reticulum. This second route may supplement this pathway. All membrane-localized enzymes are coloured dark green in the image. First, dihydroxyacetone phosphate (or glycerone phosphate) from glycolysis is used by the cytosolic enzyme glycerol-3-phosphate dehydrogenase [NAD(+)] to synthesize sn-glycerol 3-phosphate. Second, the mitochondrial outer membrane enzyme glycerol-3-phosphate acyltransferase esterifies an acyl-group to the sn-1 position of sn-glycerol 3-phosphate to form 1-acyl-sn-glycerol 3-phosphate (lysophosphatidic acid or LPA). Third, the enzyme 1-acyl-sn-glycerol-3-phosphate acyltransferase converts LPA into phosphatidic acid (PA or 1,2-diacyl-sn-glycerol 3-phosphate) by esterifying an acyl-group to the sn-2 position of the glycerol backbone. PA is then transferred to the inner mitochondrial membrane to continue cardiolipin synthesis. Fourth, magnesium-dependent phosphatidate cytidylyltransferase catalyzes the conversion of PA into CDP-diacylglycerol. Fifth, CDP-diacylglycerol--glycerol-3-phosphate 3-phosphatidyltransferase synthesizes phosphatidylglycerophosphate (PGP). Sixth, phosphatidylglycerophosphatase and protein-tyrosine phosphatase dephosphorylates PGP to form phosphatidylglycerol (PG). Last, cardiolipin synthase catalyzes the synthesis of cardiolipin by transferring a phosphatidyl group from a second CDP-diacylglycerol to PG. It requires a divalent metal cation cofactor.

Reactions among these elements
1. Dihydroxyacetone phosphate + NADH => Glycerol 3-phosphate + NAD; catalysed by Glycerol-3-phosphate dehydrogenase [NAD(+)], cytoplasmic (Gpd1)
2. LysoPA(16:1(9Z)/0:0) + Clupanodonoyl-CoA => PA(16:1(9Z)/22:5(7Z,10Z,13Z,16Z,19Z)) + Coenzyme A; catalysed by 1-Acyl-sn-glycerol-3-phosphate acyltransferase epsilon (Agpat5)
3. Cytidine triphosphate + PA(16:1(9Z)/22:5(7Z,10Z,13Z,16Z,19Z)) => Pyrophosphate + CDP-DG(16:1(9Z)/22:5(7Z,10Z,13Z,16Z,19Z)); catalysed by Phosphatidate cytidylyltransferase 2 (Cds2)
4. CDP-DG(16:1(9Z)/22:5(7Z,10Z,13Z,16Z,19Z)) + Glycerol 3-phosphate => PGP(16:1(9Z)/22:5(7Z,10Z,13Z,16Z,19Z)) + Cytidine monophosphate; catalysed by CDP-diacylglycerol--glycerol-3-phosphate 3-phosphatidyltransferase, mitochondrial (Pgs1)

Proteins
Glycerol-3-phosphate dehydrogenase [NAD(+)], cytoplasmic (Gpd1, P13707); Glycerol-3-phosphate dehydrogenase [NAD(+)], cytoplasmic (Gpd1, Q5DTS5); 1-Acyl-sn-glycerol-3-phosphate acyltransferase epsilon (Agpat5, Q9D1E8); 1-acyl-sn-glycerol-3-phosphate acyltransferase epsilon (Agpat5, Q8CGN6); Phosphatidate cytidylyltransferase 2 (Cds2, Q99L43); Phosphatidate cytidylyltransferase 2 (Cds2, Q6NSU1); CDP-diacylglycerol--glycerol-3-phosphate 3-phosphatidyltransferase, mitochondrial (Pgs1, Q8BHF7); CDP-diacylglycerol--glycerol-3-phosphate 3-phosphatidyltransferase, mitochondrial (Pgs1, Q8R4R7); Phosphatidylglycerophosphatase and protein-tyrosine phosphatase 1 (Ptpmt1, Q66GT5); Phosphatidylglycerophosphatase and protein-tyrosine phosphatase 1 (Ptpmt1, Q9D622); Glycerol-3-phosphate acyltransferase; Cardiolipin synthase

Genes in the diagram
Gpam, Crls1

Metabolites
CDP-DG(16:1(9Z)/22:5(7Z,10Z,13Z,16Z,19Z)); CDP-DG(18:1(9Z)/22:6(4Z,7Z,10Z,13Z,16Z,19Z)); Clupanodonoyl-CoA; Coenzyme A; Cytidine monophosphate; Cytidine triphosphate; Dihydroxyacetone phosphate; Glycerol 3-phosphate; Hydrogen Ion; LysoPA(16:1(9Z)/0:0); NAD; NADH; PA(16:1(9Z)/22:5(7Z,10Z,13Z,16Z,19Z)); PG(16:0/16:0); PGP(16:1(9Z)/22:5(7Z,10Z,13Z,16Z,19Z)); Phosphate; Pyrophosphate; Water

References
PMID 3027100, PMID 3755721, PMID 3015943, PMID 1721057, PMID 16682971, PMID 16141072